Xenobiotics biodegradation and metabolism: Polycyclic aromatic hydrocarbon degradation in an organism or community that the file does not name
Subsystem of iRJ1321_auto (svooss/iSO1949_N_oceanica-GEM), a genome-scale metabolic model of an organism or community that the file does not name. It holds 4 reactions and 19 genes.

1. catechol oxidase, EC 1.10.3.1
   Oxygen + 2 1,2-Benzenediol <=> 2 H2O + 2 1,2-Benzoquinone  (mitochondrion)
   Genes: Naga_100481g2 or Naga_100010g61

2. carboxylesterase, EC 3.1.1.1
   H2O + Methyl salicylate => H+ + Salicylate + Methanol  (cytoplasm)
   Genes: Naga_100033g26 or Naga_100247g4 or Naga_100008g128 or Naga_101744g1 or Naga_100019g38 or Naga_100041g29 or Naga_100233g6 or Naga_100331g4 or Naga_100065g28 or Naga_100598g1 or Naga_102309g1 or Naga_100140g1 or Naga_100016g85 or Naga_100007g17 or Naga_100003g118

3. salicylate 1-monooxygenase, EC 1.14.13.1
   2 H+ + Reduced nicotinamide adenine dinucleotide + Oxygen + Salicylate => H2O + NAD+ + CO2 + 1,2-Benzenediol  (cytoplasm)
   Genes: Naga_101430g1 or Naga_100268g3

4. catechol oxidase, EC 1.10.3.1
   Oxygen + 2 1,2-Benzenediol <=> 2 H2O + 2 1,2-Benzoquinone  (cytoplasm)
   Genes: Naga_100481g2 or Naga_100010g61